Exchange and demand reactions in Bradyrhizobium sp. Leaf396
Subsystem of Bradyrhizobium_sp__Leaf396_SEED_model (roschlec/phdproject), a genome-scale metabolic model of Bradyrhizobium sp. Leaf396. It holds 94 reactions.

Boundary reactions, extracellular_0, both ways: H+; Fumarate; Nitrite; Succinate; Pb; Xylose; L-alanylglycine; ala-L-Thr-L; PPi; ala-L-glu-L; Cd2+; Cbl; Glycerol-3-phosphate; H2O; Ubiquinone-8; Ubiquinol-8; Ca2+; Cu2+; L-Leucine; Cys-Gly; NH3; L-Arginine; Ornithine; Ni2+; hexanesulfonate; Fe2+; Gly-Met; Phosphate; Zn2+; ala-L-asp-L; ethanesulfonate; Taurine; Gly-Phe; Spermidine; Gly-Cys; Putrescine; Gly-Gln; Phenylpropanoate; L-Arabinose; Amylotriose; Vitamin B12r; L-Aspartate; Mg; K+; Thyminose; Maltose; L-Lactate; Arsenate; L-Glutamate; Isethionate; butanesulfonate; BET; Formate; Gly-Tyr; Sulfate; fe3; Na+; L-Proline; Mn2+; Co2+; Cl-; Hg2+; Ala-Leu; Nitrate; L-Cysteate; gly-asp-L; MOPS; D-Ribose; Sulfoacetate; gly-pro-L; H2S2O3; Maltohexaose; Gly-Leu; L-Isoleucine; BIOT; O2; Vitamin B12; gly-glu-L; methanesulfonate; Ala-Gln; Uracil; Arsenite; met-L-ala-L; L-Valine; gly-asn-L; Ala-His; L-Lysine; CO2; D-Glucose; ocdca; Folate.

Boundary reactions, cytosol_0, both ways: glycogen(n-1); S-Adenosyl-4-methylthio-2-oxobutanoate; Biomass.